Glycine, serine and threonine metabolism in an organism or community that the file does not name
Subsystem of SRR9274780.asm1 (Gibbons-Lab/2021_microbiome_course_data), a genome-scale metabolic model of an organism or community that the file does not name. It holds 9 reactions and 10 genes.
The model file names no subsystems; reactions are grouped by the subsystem or pathway that their identifiers have in BiGG, VMH, KEGG or MetaCyc, so a group may be only a fragment of its pathway.

- Choline + NADP+ → Betaine aldehyde + H+ + NADPH in the cytosol. CHOLD3, encoded by k141_39_69.
- Betaine aldehyde + H2O + NAD+ → Glycine betaine + 2 H+ + NADH in the cytosol. Betaine-aldehyde dehydrogenase (EC 1.2.1.8), encoded by k141_29_115.
- L-2,4-Diaminobutanoate + 2-Oxoglutarate + H+ → L-Aspartate 4-semialdehyde + L-Glutamate in the cytosol. DABAAT (EC 2.6.1.76), encoded by k141_69_23.
- Glycine + H+ + Lipoylprotein S2X → S Aminomethyldihydrolipoylprotein CH6NS2X + CO2 in the cytosol. Glycine-cleavage complex (EC 1.4.4.2), encoded by k141_49_67 or (k141_49_67 and k141_94_10) or (k141_49_67 and k141_63_224 and k141_75_14).
- 2-Oxobutanoate + CoA + NAD+ → CO2 + NADH + Propanoyl-CoA in the cytosol. 2-Oxobutanoate dehydrogenase, cytosolic, encoded by k141_63_224.
- L-Serine → 2-aminoprop-2-enoate + H2O + H+ in the cytosol. SERDA, encoded by k141_73_148.
- 2-aminoprop-2-enoate + H2O + H+ → Ammonium + Pyruvate in the cytosol. APDH, no gene assigned.
- L-Serine ⇌ D-Serine in the cytosol. Serine racemase (EC 5.1.1.10, 5.1.1.18), encoded by k141_29_91.
- L-Serine → H+ + Ammonia + Pyruvate in the cytosol. L-serine ammonia-lyase (EC 4.3.1.15, 4.3.1.17, 4.3.1.19), encoded by k141_83_48.

Genes: k141_29_115, k141_39_69, k141_69_23, k141_49_67, k141_94_10, k141_63_224, k141_75_14, k141_73_148, k141_29_91, k141_83_48